Organism: Mus musculus
Category: Metabolic
Propagated by homology from PW017757

Description:
A triglyceride (TG, triacylglycerol, TAG, or triacylglyceride) is an ester derived from glycerol and three fatty acids. Triglycerides are the main constituents of body fat in humans and other animals, as well as vegetable fat. They are also present in the blood to enable the bidirectional transference of adipose fat and blood glucose from the liver, and are a major component of human skin oils. (Wikipedia) De novo biosynthesis of triglycerides is also known as the phosphatidic acid pathway, and it is mainly associated with the liver and adipose tissue. All membrane-localized enzymes are coloured dark green in the image. First, dihydroxyacetone phosphate (or glycerone phosphate) from glycolysis is used by the cytosolic enzyme glycerol-3-phosphate dehydrogenase [NAD(+)] to synthesize sn-glycerol 3-phosphate. Second, the mitochondrial outer membrane enzyme glycerol-3-phosphate acyltransferase esterifies an acyl-group to the sn-1 position of sn-glycerol 3-phosphate to form 1-acyl-sn-glycerol 3-phosphate (lysophosphatidic acid or LPA). The next three steps are localized to the endoplasmic reticulum membrane. The enzyme 1-acyl-sn-glycerol-3-phosphate acyltransferase converts LPA into phosphatidic acid (1,2-diacyl-sn-glycerol 3-phosphate) by esterifying an acyl-group to the sn-2 position of the glycerol backbone. Next, magnesium-dependent phosphatidate phosphatase catalyzes the conversion of phosphatidic acid into diacylglycerol. Last, the enzyme diacylglycerol O-acyltransferase synthesizes triacylglycerol from diacylglycerol and a fatty acyl-CoA.

Reactions among these elements:
1. Dihydroxyacetone phosphate + NADH => Glycerol 3-phosphate + NAD; catalyst: Glycerol-3-phosphate dehydrogenase [NAD(+)], cytoplasmic (Gpd1)
2. Tetradecanoyl-CoA  + Glycerol 3-phosphate => Coenzyme A + LysoPA(14:0/0:0); catalyst: Glycerol-3-phosphate acyltransferase (Gpam), glycerol-3-phosphate acyltransferase
3. LysoPA(14:0/0:0) + Clupanodonoyl-CoA => Coenzyme A + PA(14:0/22:5(7Z,10Z,13Z,16Z,19Z)); catalyst: 1-Acyl-sn-glycerol-3-phosphate acyltransferase (Agpat2)
4. PA(14:0/22:5(7Z,10Z,13Z,16Z,19Z)) + Water => DG(14:0/22:5(7Z,10Z,13Z,16Z,19Z)/0:0) + Phosphate; catalyst: Phosphatidate phosphatase (Lpin1)
5. DG(14:0/22:5(7Z,10Z,13Z,16Z,19Z)/0:0) + Erucoyl-CoA => TG(14:0/22:5(7Z,10Z,13Z,16Z,19Z)/22:1(13Z)) + Coenzyme A; catalyst: Diacylglycerol O-acyltransferase

Proteins:
Glycerol-3-phosphate dehydrogenase [NAD(+)], cytoplasmic (Gpd1, P13707)

Metabolites:
Clupanodonoyl-CoA; Coenzyme A; DG(14:0/22:5(7Z,10Z,13Z,16Z,19Z)/0:0); Dihydroxyacetone phosphate; Erucoyl-CoA; Glycerol 3-phosphate; Hydrogen Ion; LysoPA(14:0/0:0); NAD; NADH; PA(14:0/22:5(7Z,10Z,13Z,16Z,19Z)); Phosphate; Tetradecanoyl-CoA ; TG(14:0/22:5(7Z,10Z,13Z,16Z,19Z)/22:1(13Z)); Water

Pathway: De Novo Triacylglycerol Biosynthesis TG(14:0/22:5(7Z,10Z,13Z,16Z,19Z)/22:1(13Z)) (PW133882)